SRR9206077.asm1 (Gibbons-Lab/2021_microbiome_course_data): Transport
Organism: an organism or community that the file does not name
138 reactions and 93 genes.
The model file names no subsystems; reactions are grouped by the subsystem or pathway that their identifiers have in BiGG, VMH, KEGG or MetaCyc, so a group may be only a fragment of its pathway.

- 2-Phosphoglycolate [extracellular space] + H+ [extracellular space] ⇌ 2-Phosphoglycolate [cytosol] + H+ [cytosol]. 2 Phosphoglycolate transport inout via proton symport, no gene assigned.
- 3 AMP [extracellular space] + H+ [extracellular space] → 3 AMP [cytosol] + H+ [cytosol]. 3  AMP transport inout via proton symport, no gene assigned.
- 3 CMP [extracellular space] + H+ [extracellular space] → 3 CMP [cytosol] + H+ [cytosol]. 3  CMP transport in via proton symport, no gene assigned.
- 3 methylbutanoic acid [cytosol] + H+ [cytosol] ⇌ 3 methylbutanoic acid [extracellular space] + H+ [extracellular space]. 3 methylbutanoic acid transport H symport, no gene assigned.
- 3 UMP [extracellular space] + H+ [extracellular space] → 3 UMP [cytosol] + H+ [cytosol]. 3  UMP transport in via proton symport, no gene assigned.
- 4-Hydroxy-benzyl alcohol [extracellular space] ⇌ 4-Hydroxy-benzyl alcohol [cytosol]. MNXR68734, no gene assigned.
- Trans 4 Hydroxy L proline [extracellular space] ⇌ Trans 4 Hydroxy L proline [cytosol]. Trans-4-Hydroxy-L-proline transport (transport mechanism unknown - evidence from biolog data), no gene assigned.
- 5-Methylthio-D-ribose [extracellular space] + H+ [extracellular space] → 5-Methylthio-D-ribose [cytosol] + H+ [cytosol]. 5 Methylthio D ribose transport inout via proton symport, no gene assigned.
- L-Alanine [extracellular space] + ATP [cytosol] + H2O [cytosol] → ADP [cytosol] + L-Alanine [cytosol] + H+ [cytosol] + Phosphate [cytosol]. L-alanine transport via ABC system, encoded by k141_43_138 or k141_73_6 or k141_75_14 or k141_94_137.
- L-Arabinose [extracellular space] + H+ [extracellular space] → L-Arabinose [cytosol] + H+ [cytosol]. L-arabinose transport via proton symport, encoded by k141_132_120.
- L-Asparagine [extracellular space] + H+ [extracellular space] → L-Asparagine [cytosol] + H+ [cytosol]. L asparagine reversible transport via proton symport, encoded by k141_67_7.
- Arsenite [cytosol] ⇌ Arsenite [extracellular space]. Arsenite transport via diffusion (extracellular to cytoplasm), no gene assigned.
- L-Aspartate [extracellular space] + ATP [cytosol] + H2O [cytosol] → ADP [cytosol] + L-Aspartate [cytosol] + H+ [cytosol] + Phosphate [cytosol]. L-aspartate transport via ABC system (EC 3.6.3.21), encoded by k141_129_62 or k141_43_138 or k141_73_8 or k141_75_14 or k141_94_137.
- L-Aspartate [extracellular space] + H+ [extracellular space] → L-Aspartate [cytosol] + H+ [cytosol]. L aspartate reversible transport via proton symport, encoded by k141_67_7.
- ATP [cytosol] + Biotin [extracellular space] + H2O [cytosol] → ADP [cytosol] + Biotin [cytosol] + H+ [cytosol] + Phosphate [cytosol]. Biotin ABC transporter, encoded by k141_9_1.
- ATP [cytosol] + Calcium [cytosol] + H2O [cytosol] → ADP [cytosol] + Calcium [extracellular space] + H+ [cytosol] + Phosphate [cytosol]. Calcium efflux  via ABC system (EC 3.6.3.8), encoded by k141_40_26.
- 2 Ferrocytochrome c C42H53FeN8O6S2 [cytosol] + Hydrogen peroxide [periplasm] → 2 Ferricytochrome c C42H52FeN8O6S2 [cytosol] + 2 H2O [periplasm]. Cytochrome c peroxidase, encoded by k141_16_50.
- ATP [cytosol] + Cadmium [cytosol] + H2O [cytosol] → ADP [cytosol] + Cadmium [extracellular space] + H+ [cytosol] + Phosphate [cytosol]. Cadmium transport out via ABC system (EC 3.6.3.3, 3.6.3.46), encoded by k141_72_85.
- ATP [cytosol] + Choline [extracellular space] + H2O [cytosol] → ADP [cytosol] + Choline [cytosol] + H+ [cytosol] + Phosphate [cytosol]. Choline transport via ABC system, encoded by k141_55_5 or (k141_136_13 and k141_55_5).
- ATP [cytosol] + Choline sulfate [extracellular space] + H2O [cytosol] → ADP [cytosol] + Choline sulfate [cytosol] + H+ [cytosol] + Phosphate [cytosol]. Choline sulfate transport in via ABC system, encoded by k141_55_5.
- ATP [cytosol] + Chsterol c [extracellular space] + H2O [cytosol] → ADP [cytosol] + Chsterol c [cytosol] + H+ [cytosol] + Phosphate [cytosol]. MNXR1163, encoded by k141_73_7.
- CoA [extracellular space] ⇌ CoA [cytosol]. COAt, no gene assigned.
- ATP [cytosol] + L-Carnitine [extracellular space] + H2O [cytosol] → ADP [cytosol] + L-Carnitine [cytosol] + H+ [cytosol] + Phosphate [cytosol]. L-carnitine transport via ABC system, encoded by k141_55_5.
- ATP [cytosol] + L-Cysteine [extracellular space] + H2O [cytosol] → ADP [cytosol] + L-Cysteine [cytosol] + H+ [cytosol] + Phosphate [cytosol]. L-cysteine transport via ABC system (EC 3.6.3.21), encoded by k141_43_138 or k141_75_14 or k141_94_137.
- Chloride [extracellular space] ⇌ Chloride [cytosol]. Major Facilitator(MFS) TCDB:2.A.1.14.6, encoded by k141_95_83.
- D-Alanine [extracellular space] + H+ [extracellular space] → D-Alanine [cytosol] + H+ [cytosol]. D-alanine transport via proton symport, encoded by k141_121_29.
- Dodecanoate (n-C12:0) [periplasm] + H+ [periplasm] → Dodecanoate (n-C12:0) [cytosol] + H+ [cytosol]. Dodecanoate transport via proton symport, no gene assigned.
- 5'-deoxyribose [cytosol] → 5'-deoxyribose [extracellular space]. 5-Deoxy-D-ribose transport by diffusion, no gene assigned.
- H+ [extracellular space] + D-Serine [extracellular space] → H+ [cytosol] + D-Serine [cytosol]. D-serine transport via proton symport, encoded by k141_121_29.
- 1-deoxy-D-xylulose [extracellular space] ⇌ 1-deoxy-D-xylulose [periplasm]. 1-deoxy-d-xyluose transport, no gene assigned.
- ATP [cytosol] + Fe2+ [extracellular space] + H2O [cytosol] → ADP [cytosol] + Fe2+ [cytosol] + H+ [cytosol] + Phosphate [cytosol]. Iron (II) transport via ABC system, encoded by k141_127_130 or k141_21_2 or k141_26_217 or k141_26_218 or (k141_20_10 and k141_26_218).
- ATP [cytosol] + Iron (Fe3+) [extracellular space] + H2O [cytosol] → ADP [cytosol] + Iron (Fe3+) [cytosol] + H+ [cytosol] + Phosphate [cytosol]. Iron (III) transport via ABC system (EC 3.6.3.30), encoded by k141_20_11 or k141_26_217 or k141_26_218 or k141_50_10 or k141_9_16 or (k141_20_11 and k141_26_217) or (k141_26_217 and k141_26_218) or (k141_26_217 and k141_50_10).
- ATP [cytosol] + 2 Citrate [extracellular space] + Iron (Fe3+) [extracellular space] + H2O [cytosol] → ADP [cytosol] + 2 Citrate [cytosol] + Iron (Fe3+) [cytosol] + H+ [cytosol] + Phosphate [cytosol]. Iron  III  dicitrate transport via ABC system, encoded by k141_15_18 or k141_26_218 or k141_50_10 or k141_82_80 or (k141_20_10 and k141_26_218) or (k141_20_10 and k141_50_10).
- D-Fructose [periplasm] + H+ [periplasm] → D-Fructose [cytosol] + H+ [cytosol]. D-fructose transport in via proton symport (periplasm), encoded by k141_43_283.
- D-Galactonate [extracellular space] + H+ [extracellular space] → D-Galactonate [cytosol] + H+ [cytosol]. D-galactonate transport via proton symport, reversible, encoded by k141_101_15.
- D Galactarate [extracellular space] + H+ [extracellular space] → D Galactarate [cytosol] + H+ [cytosol]. Galactarate transport in via proton symport, no gene assigned.
- Galactitol [extracellular space] + Phosphoenolpyruvate [cytosol] → Galactitol 1-phosphate [cytosol] + Pyruvate [cytosol]. Galactitol transport via PEP:Pyr PTS, encoded by k141_162_11.
- D-Galactose [extracellular space] + Phosphoenolpyruvate [cytosol] ⇌ D-Galactose 6-phosphate [cytosol] + Pyruvate [cytosol]. Galactose transport via PTS, no gene assigned.
- D-Galacturonate [extracellular space] + H+ [extracellular space] → D-Galacturonate [cytosol] + H+ [cytosol]. D-galacturonate transport via proton symport, reversible, encoded by k141_162_14.
- D-Galactose [extracellular space] + H+ [extracellular space] → D-Galactose [cytosol] + H+ [cytosol]. D galactose transport in via proton symport, encoded by k141_132_120 or k141_94_104 or k141_94_115.
- D Gluconate [extracellular space] + H+ [extracellular space] → D Gluconate [cytosol] + H+ [cytosol]. D gluconate transport via proton symport, no gene assigned.
- D-Glucuronate [extracellular space] + H+ [extracellular space] → D-Glucuronate [cytosol] + H+ [cytosol]. D-glucuronate transport via proton symport, reversible, encoded by k141_162_14.
- ATP [cytosol] + L-Glutamine [extracellular space] + H2O [cytosol] → ADP [cytosol] + L-Glutamine [cytosol] + H+ [cytosol] + Phosphate [cytosol]. L-glutamine transport via ABC system (EC 3.6.3.21), encoded by k141_129_62 or k141_30_53 or k141_43_138 or k141_75_14 or k141_82_33 or k141_94_137.
- ATP [cytosol] + Beta-1,3/1,4-glucan (Barley, n=6, Glc beta1->3,4 Glc) [extracellular space] + H2O [cytosol] → ADP [cytosol] + Beta-1,3/1,4-glucan (Barley, n=6, Glc beta1->3,4 Glc) [cytosol] + H+ [cytosol] + Phosphate [cytosol]. Glucan transport via ATP transporter, no gene assigned.
- ATP [cytosol] + Beta-1,3/1,4-glucan (Barley, n=4, Glc beta1->3,4 Glc) [extracellular space] + H2O [cytosol] → ADP [cytosol] + Beta-1,3/1,4-glucan (Barley, n=4, Glc beta1->3,4 Glc) [cytosol] + H+ [cytosol] + Phosphate [cytosol]. Glucan transport via ATP transporter, no gene assigned.
- ATP [cytosol] + L-Glutamate [extracellular space] + H2O [cytosol] → ADP [cytosol] + L-Glutamate [cytosol] + H+ [cytosol] + Phosphate [cytosol]. L-glutamate transport via ABC system (EC 3.6.3.21), encoded by k141_129_62 or k141_43_138 or k141_43_157 or k141_73_8 or k141_75_14 or k141_94_137.
- ATP [cytosol] + Glycine betaine [extracellular space] + H2O [cytosol] → ADP [cytosol] + Glycine betaine [cytosol] + H+ [cytosol] + Phosphate [cytosol]. Glycine betaine transport via ABC system, encoded by k141_55_5 or (k141_136_13 and k141_55_5) or (k141_55_5 and k141_55_6) or (k141_55_5 and k141_55_6 and k141_55_7).
- Glycerol 3-phosphate [extracellular space] + Phosphate [cytosol] → Glycerol 3-phosphate [cytosol] + Phosphate [extracellular space]. Glycerol-3-phosphate : phosphate antiporter, encoded by k141_101_15.
- ATP [cytosol] + Glycine [periplasm] + H2O [cytosol] → ADP [cytosol] + Glycine [cytosol] + H+ [cytosol] + Phosphate [cytosol]. Glycine transport via ABC system, encoded by k141_129_62 or k141_56_153.
- ATP [cytosol] + Reduced glutathione [extracellular space] + H2O [cytosol] → ADP [cytosol] + Reduced glutathione [cytosol] + H+ [cytosol] + Phosphate [cytosol]. Glutathione transport, encoded by k141_129_62 or k141_94_137.
- Hydrogen sulfide [cytosol] ⇌ Hydrogen sulfide [extracellular space]. H2s transport (diffusion), spontaneous (no gene).
- ATP [cytosol] + H2O [cytosol] + Bicarbonate [extracellular space] → ADP [cytosol] + H+ [cytosol] + Bicarbonate [cytosol] + Phosphate [cytosol]. Bicarbonate transport via ABC, encoded by k141_82_20.
- ATP [cytosol] + H2O [cytosol] + Protoheme [extracellular space] → ADP [cytosol] + H+ [cytosol] + Protoheme [cytosol] + Phosphate [cytosol]. Heme transport via ABC system (EC 3.6.3.41), encoded by k141_20_10.
- 3-[(3aS,4S,5R,7aS)-5-hydroxy-7a-methyl-1-oxo-octahydro-1H-indene-4-carboxylate [extracellular space] ⇌ 3-[(3aS,4S,5R,7aS)-5-hydroxy-7a-methyl-1-oxo-octahydro-1H-indene-4-carboxylate [cytosol]. THIA Transport, no gene assigned.
- ATP [cytosol] + H2O [cytosol] + L-Histidine [extracellular space] → ADP [cytosol] + H+ [cytosol] + L-Histidine [cytosol] + Phosphate [cytosol]. L-histidine transport via ABC system (EC 3.6.3.21), encoded by k141_43_138 or k141_73_8 or k141_75_14 or k141_94_137.
- 4-Amino-5-hydroxymethyl-2-methylpyrimidine [extracellular space] + ATP [cytosol] + H2O [cytosol] → 4-Amino-5-hydroxymethyl-2-methylpyrimidine [cytosol] + ADP [cytosol] + H+ [cytosol] + Phosphate [cytosol]. Hydroxymethl pyrimidine phosphate ABC transport, encoded by k141_145_7.
- Sodium [extracellular space] + Succinate [extracellular space] → Sodium [cytosol] + Succinate [cytosol]. Na+/succinate symporter, encoded by k141_51_38.
- 4-Hydroxyphenylacetate [extracellular space] + H+ [extracellular space] → 4-Hydroxyphenylacetate [cytosol] + H+ [cytosol]. Ydroxyphenylacetate transport in via proton symporter, no gene assigned.
- ATP [cytosol] + H2O [cytosol] + L-Isoleucine [extracellular space] → ADP [cytosol] + H+ [cytosol] + L-Isoleucine [cytosol] + Phosphate [cytosol]. L-isoleucine transport via ABC system, encoded by k141_43_138 or k141_73_6 or k141_75_14 or k141_94_137.
- ATP [cytosol] + H2O [cytosol] + Myo-Inositol [extracellular space] → ADP [cytosol] + H+ [cytosol] + Myo-Inositol [cytosol] + Phosphate [cytosol]. Inositol transport in via ABC transport, encoded by k141_43_90.
- H+ [extracellular space] + Myo-Inositol [extracellular space] → H+ [cytosol] + Myo-Inositol [cytosol]. Inositol transport in via proton symport, encoded by k141_132_120 or k141_8_31 or k141_94_104.
- L-Cysteate [extracellular space] + ATP [cytosol] + H2O [cytosol] → L-Cysteate [cytosol] + ADP [cytosol] + H+ [cytosol] + Phosphate [cytosol]. Cysteate transport via ABC system, encoded by k141_56_100.
- ATP [cytosol] + H2O [cytosol] + L-Leucine [extracellular space] → ADP [cytosol] + H+ [cytosol] + L-Leucine [cytosol] + Phosphate [cytosol]. L-leucine transport via ABC system, encoded by k141_43_138 or k141_73_6 or k141_75_14 or k141_94_137.
- H+ [extracellular space] + Lipoate [extracellular space] → H+ [cytosol] + Lipoate [cytosol]. Lipoate transport via proton symport, encoded by k141_75_28.
- ATP [cytosol] + H2O [cytosol] + Laminaribiose [extracellular space] → ADP [cytosol] + H+ [cytosol] + Laminaribiose [cytosol] + Phosphate [cytosol]. Laminoribiose transport via ABC-transporter, no gene assigned.
- D-Malate [extracellular space] ⇌ D-Malate [cytosol]. D-Malate transport (transport mechanism unknown - evidence from biolog data), no gene assigned.
- H+ [extracellular space] + L-Malate [extracellular space] → H+ [cytosol] + L-Malate [cytosol]. L malate reversible transport via proton symport, encoded by k141_67_7.
- L-Malate [extracellular space] + Sodium [extracellular space] → L-Malate [cytosol] + Sodium [cytosol]. Namalate symporter, encoded by k141_51_38.
- ATP [cytosol] + H2O [cytosol] + Mannotetraose [extracellular space] → ADP [cytosol] + H+ [cytosol] + Mannotetraose [cytosol] + Phosphate [cytosol]. Mannotetraose transport via ABC transporter, no gene assigned.
- ATP [cytosol] + H2O [cytosol] + L methionine R oxide [extracellular space] → ADP [cytosol] + H+ [cytosol] + L methionine R oxide [cytosol] + Phosphate [cytosol]. L methionine R oxide transport via ABC system, encoded by k141_110_11 or k141_55_5.
- ATP [cytosol] + H2O [cytosol] + L Methionine S oxide [extracellular space] → ADP [cytosol] + H+ [cytosol] + L Methionine S oxide [cytosol] + Phosphate [cytosol]. L methionine S oxide transport via ABC system, encoded by k141_110_11 or k141_55_5.
- ATP [cytosol] + H2O [cytosol] + L-Methionine [extracellular space] → ADP [cytosol] + H+ [cytosol] + L-Methionine [cytosol] + Phosphate [cytosol]. L-methionine transport via ABC system, encoded by k141_110_11 or k141_136_13 or k141_43_138 or k141_55_5 or k141_75_14 or k141_91_24 or k141_94_137.
- Fumarate [extracellular space] + Sodium [extracellular space] → Fumarate [cytosol] + Sodium [cytosol]. Na+/fumarate symporter, encoded by k141_51_38.
- ATP [cytosol] + H2O [cytosol] + Methanesulfonate [extracellular space] → ADP [cytosol] + H+ [cytosol] + Methanesulfonate [cytosol] + Phosphate [cytosol]. Methanesulfonate transport via ABC system, encoded by k141_56_100.
- 4 H+ [cytosol] + Sodium [cytosol] + NADH [cytosol] + Ubiquinone-8 [cytosol] → 3 H+ [periplasm] + Sodium [periplasm] + NAD+ [cytosol] + Ubiquinol-8 [cytosol]. NADH: quinone oxidoreductas, NQR-type, encoded by k141_56_65 and k141_56_66 and k141_56_67 and k141_56_69.
- Potassium [periplasm] + Sodium [periplasm] → Potassium [cytosol] + Sodium [cytosol]. Potassium/sodium symport system (periplasm), encoded by k141_11_3.
- Potassium [extracellular space] ⇌ Potassium [cytosol]. Potassium transport via uniport (facilitated diffusion), encoded by k141_99_2.
- Potassium [cytosol] + Sodium [extracellular space] → Potassium [extracellular space] + Sodium [cytosol]. NAKtr, encoded by k141_149_7.
- ATP [cytosol] + H2O [cytosol] + Potassium [extracellular space] → ADP [cytosol] + H+ [cytosol] + Potassium [cytosol] + Phosphate [cytosol]. Potassium ABC transporter (EC 3.6.3.10, 3.6.3.12), encoded by k141_70_1 or k141_70_2 or k141_8_11 or (k141_70_1 and k141_70_2) or (k141_70_1 and k141_70_2 and k141_70_3).
- 2 H+ [extracellular space] + Sodium [cytosol] → 2 H+ [cytosol] + Sodium [extracellular space]. Sodium proton antiporter (H:NA is 2), encoded by k141_154_21 or k141_162_59 or (k141_101_64 and k141_154_21).
- H+ [periplasm] + Ammonium [periplasm] → H+ [cytosol] + Ammonium [cytosol]. Ammonia ireversible transport (periplasm), encoded by k141_51_33.
- Oxalate [extracellular space] ⇌ Oxalate [cytosol]. OXAt_1, no gene assigned.
- Pimelate [extracellular space] → Pimelate [cytosol]. PIMEtr, no gene assigned.
- ATP [cytosol] + H2O [cytosol] + Phosphate [extracellular space] → ADP [cytosol] + H+ [cytosol] + 2 Phosphate [cytosol]. Phosphate transport via ABC system (EC 3.6.3.27), encoded by k141_11_34 or k141_62_17 or k141_62_18 or k141_62_19 or k141_62_20 or (k141_62_18 and k141_62_20) or (k141_62_19 and k141_62_20) or (k141_62_17 and k141_62_18 and k141_62_20) or (k141_62_17 and k141_62_19 and k141_62_20) or (k141_62_18 and k141_62_19 and k141_62_20) or (k141_62_17 and k141_62_18 and k141_62_19 and k141_62_20).
- 3 Sodium [extracellular space] + Phosphate [extracellular space] → 3 Sodium [cytosol] + Phosphate [cytosol]. Phosphate transport in/out via three Na+ symporter, encoded by k141_40_13.
- H2O [cytosol] + Sodium [cytosol] + Diphosphate [cytosol] → H+ [cytosol] + Sodium [extracellular space] + 2 Phosphate [cytosol]. Inorganic diphosphatase (sodium translocation), encoded by k141_110_6.
- ATP [cytosol] + H2O [cytosol] + Diphosphate [extracellular space] → ADP [cytosol] + H+ [cytosol] + Phosphate [cytosol] + Diphosphate [cytosol]. Diphosphate transport in via ABC system, encoded by k141_62_17 and k141_62_18 and k141_62_20.
- H+ [extracellular space] + Diphosphate [extracellular space] → H+ [cytosol] + Diphosphate [cytosol]. Diphosphate transporter,, encoded by k141_11_34.
- ATP [cytosol] + H2O [cytosol] + L-Proline [extracellular space] → ADP [cytosol] + H+ [cytosol] + Phosphate [cytosol] + L-Proline [cytosol]. L-proline transport via ABC system, encoded by k141_43_138 or k141_75_14 or k141_94_137 or (k141_55_5 and k141_55_6) or (k141_55_5 and k141_55_6 and k141_55_7).
- ATP [cytosol] + H2O [cytosol] + Putrescine [extracellular space] → ADP [cytosol] + H+ [cytosol] + Phosphate [cytosol] + Putrescine [cytosol]. Putrescine transport via ABC system (EC 3.6.3.31), encoded by k141_9_16 or (k141_9_16 and k141_9_17) or (k141_9_16 and k141_9_18) or (k141_9_16 and k141_9_18 and k141_9_19) or (k141_9_16 and k141_9_17 and k141_9_18 and k141_9_19).
- Agmatine [periplasm] + Putrescine [cytosol] ⇌ Agmatine [cytosol] + Putrescine [periplasm]. Agmatine/putrescine antiporter (periplasm), no gene assigned.
- H+ [extracellular space] + Raffinose [extracellular space] → H+ [cytosol] + Raffinose [cytosol]. Raffinose transport in via proton symport, no gene assigned.
- H+ [extracellular space] + Riboflavin C17H20N4O6 [extracellular space] → H+ [cytosol] + Riboflavin C17H20N4O6 [cytosol]. Riboflavin transport in via proton symport, encoded by k141_9_1.
- Salicylate [extracellular space] ⇌ Salicylate [cytosol]. SALCt, no gene assigned.
- ATP [cytosol] + H2O [cytosol] + L-Serine [periplasm] → ADP [cytosol] + H+ [cytosol] + Phosphate [cytosol] + L-Serine [cytosol]. L-serine transport via ABC system (periplasm), encoded by k141_56_153.
- ATP [cytosol] + H2O [cytosol] + Iron bound extracellular staphyloferrin B [extracellular space] → ADP [cytosol] + Fe2+ [cytosol] + H+ [cytosol] + Phosphate [cytosol] + Staphyloferrin B [cytosol]. Siderophore Mediated Iron Acquisition: Staphyloferrin A transport via ABC, encoded by k141_26_218.
- Staphyloferrin B [cytosol] → Staphyloferrin B [extracellular space]. STFRNBt, no gene assigned.
- ATP [cytosol] + H2O [cytosol] + Iron bound extracellular staphyloferrin A [extracellular space] → ADP [cytosol] + Fe2+ [cytosol] + H+ [cytosol] + Phosphate [cytosol] + Staphyloferrin A [cytosol]. Siderophore Mediated Iron Acquisition: Staphyloferrin B transport via ABC, encoded by k141_20_10 and k141_26_218.
- ATP [cytosol] + H2O [cytosol] + Staphyloferrin A [cytosol] → ADP [cytosol] + H+ [cytosol] + Phosphate [cytosol] + Staphyloferrin A [extracellular space]. Siderophore Mediated Iron Acquisition: Staphyloferrin A export, encoded by k141_26_218.
- H+ [extracellular space] + Sulfate [extracellular space] → H+ [cytosol] + Sulfate [cytosol]. Sulfate transport in via proton symport, encoded by k141_150_15.
- ATP [cytosol] + H2O [cytosol] + Spermidine [extracellular space] → ADP [cytosol] + H+ [cytosol] + Phosphate [cytosol] + Spermidine [cytosol]. Spermidine transport via ABC system (EC 3.6.3.31), encoded by k141_9_16 or k141_9_18 or (k141_9_16 and k141_9_17) or (k141_9_16 and k141_9_18) or (k141_9_16 and k141_9_18 and k141_9_19) or (k141_9_16 and k141_9_17 and k141_9_18 and k141_9_19).
- ATP [cytosol] + H2O [cytosol] + Sulfate [extracellular space] → ADP [cytosol] + H+ [cytosol] + Phosphate [cytosol] + Sulfate [cytosol]. Sulfate transport via ABC system (EC 3.6.3.25), encoded by k141_150_15 or k141_73_8.
- Sulfur [extracellular space] ⇌ Sulfur [cytosol]. Sulfur diffusion, spontaneous (no gene).
- D-tartrate [extracellular space] ⇌ D-tartrate [cytosol]. D-tartrate transport (transport mechanism unknown - evidence from biolog data), no gene assigned.
- ATP [cytosol] + H2O [cytosol] + Taurine [extracellular space] → ADP [cytosol] + H+ [cytosol] + Phosphate [cytosol] + Taurine [cytosol]. Taurine transport via ABC system (EC 3.6.3.36), encoded by k141_56_100 or k141_91_32.
- ATP [cytosol] + H2O [cytosol] + Thiamin [extracellular space] → ADP [cytosol] + H+ [cytosol] + Phosphate [cytosol] + Thiamin [cytosol]. Thiamine transport via ABC system, encoded by k141_145_7.
- H+ [extracellular space] + Urate [extracellular space] → H+ [cytosol] + Urate [cytosol]. Urate permease, encoded by k141_121_26 or k141_30_45.
- H+ [extracellular space] + Uracil [extracellular space] → H+ [cytosol] + Uracil [cytosol]. Uracil transport in via proton symport, encoded by k141_121_26 or k141_30_45.
- ATP [cytosol] + H2O [cytosol] + L-Valine [extracellular space] → ADP [cytosol] + H+ [cytosol] + Phosphate [cytosol] + L-Valine [cytosol]. L-valine transport via ABC system, encoded by k141_43_138 or k141_73_6 or k141_75_14 or k141_94_137.
- H+ [extracellular space] + Xanthine [extracellular space] → H+ [cytosol] + Xanthine [cytosol]. Xanthine transport in via proton symport, encoded by k141_121_26 or k141_30_45.
- ATP [cytosol] + H2O [cytosol] + Xylotriose [extracellular space] → ADP [cytosol] + H+ [cytosol] + Phosphate [cytosol] + Xylotriose [cytosol]. Xylotriose ABC transport, encoded by k141_82_20.
- ATP [cytosol] + H2O [cytosol] + Xylan (4 backbone units, 1 glcur side chain) [extracellular space] → ADP [cytosol] + H+ [cytosol] + Phosphate [cytosol] + Xylan (4 backbone units, 1 glcur side chain) [cytosol]. Oligo-xylan ABC transport, encoded by k141_82_20.
- ATP [cytosol] + H2O [cytosol] + Xylobiose [extracellular space] → ADP [cytosol] + H+ [cytosol] + Phosphate [cytosol] + Xylobiose [cytosol]. Xylobiose ABC transport, encoded by k141_82_20.
- ATP [cytosol] + H2O [cytosol] + D-Xylose [extracellular space] → ADP [cytosol] + H+ [cytosol] + Phosphate [cytosol] + D-Xylose [cytosol]. D-xylose transport via ABC system, encoded by k141_51_14 or k141_82_20.
- H+ [extracellular space] + D-Xylose [extracellular space] → H+ [cytosol] + D-Xylose [cytosol]. D-xylose transport in via proton symport, encoded by k141_132_120 or k141_94_104.
- ATP [cytosol] + H2O [cytosol] + Zinc [extracellular space] → ADP [cytosol] + H+ [cytosol] + Phosphate [cytosol] + Zinc [cytosol]. Zinc transport via ABC system (EC 3.6.3.5), encoded by k141_132_44 or k141_50_10 or k141_72_85 or k141_94_126 or (k141_105_50 and k141_50_10).
- Folate [extracellular space] → Folate [cytosol]. Facilitated diffusion, encoded by k141_9_1.
- R Acetoin [extracellular space] + ATP [cytosol] + H2O [cytosol] → R Acetoin [cytosol] + ADP [cytosol] + H+ [cytosol] + Phosphate [cytosol]. Acetoin transport via ABC system, encoded by k141_91_24 or (k141_30_53 and k141_9_1).
- R Acetoin [cytosol] + ATP [cytosol] + H2O [cytosol] → R Acetoin [extracellular space] + ADP [cytosol] + H+ [cytosol] + Phosphate [cytosol]. Acetoin efflux  via ABC system, encoded by k141_30_53 and k141_9_1.
- Co2+ [cytosol] ⇌ Co2+ [extracellular space]. Cobalt (Co+2) transport via diffusion (extracellular to cytoplasm), encoded by k141_110_2 or k141_97_19.
- ATP [cytosol] + Co2+ [extracellular space] + H2O [cytosol] → ADP [cytosol] + Co2+ [cytosol] + H+ [cytosol] + Phosphate [cytosol]. Cobalt transport via ABC system, encoded by k141_132_44 or k141_56_100 or k141_75_14 or k141_98_14.
- ATP [cytosol] + Copper [extracellular space] + H2O [cytosol] → ADP [cytosol] + Copper [cytosol] + H+ [cytosol] + Phosphate [cytosol]. Copper transport via ABC system (EC 3.6.3.4), encoded by k141_56_47.
- ATP [cytosol] + Copper [cytosol] + H2O [cytosol] → ADP [cytosol] + Copper [extracellular space] + H+ [cytosol] + Phosphate [cytosol]. Copper export via ATPase (EC 3.6.3.4), encoded by k141_56_47.
- L-Lactate [extracellular space] ⇌ L-Lactate [cytosol]. LACLt2, encoded by k141_82_47.
- 2 H+ [extracellular space] + L-Lactate [cytosol] + L-Malate [extracellular space] + Sodium [cytosol] → 2 H+ [cytosol] + L-Lactate [extracellular space] + L-Malate [cytosol] + Sodium [extracellular space]. Malate HNa lactate antiporter, encoded by k141_101_64.
- ATP [cytosol] + H2O [cytosol] + D-Methionine [extracellular space] → ADP [cytosol] + H+ [cytosol] + D-Methionine [cytosol] + Phosphate [cytosol]. D-methionine transport via ABC system, encoded by k141_110_11 or k141_136_13 or k141_55_5 or k141_91_24 or (k141_55_6 and k141_94_137).
- H+ [extracellular space] + D-Methionine [cytosol] → H+ [cytosol] + D-Methionine [extracellular space]. Methionine antiporter, encoded by k141_9_39.
- ATP [cytosol] + H2O [cytosol] + Magnesium [extracellular space] → ADP [cytosol] + H+ [cytosol] + Magnesium [cytosol] + Phosphate [cytosol]. Magnesium transport via ABC system (EC 3.6.3.2), encoded by k141_110_2 or k141_43_52.
- Magnesium [cytosol] ⇌ Magnesium [extracellular space]. Magnesium transport in/out via permease (no H+), encoded by k141_110_2 or k141_121_38 or k141_1_15 or k141_97_19.
- ATP [cytosol] + H2O [cytosol] + Manganese [extracellular space] → ADP [cytosol] + H+ [cytosol] + Manganese [cytosol] + Phosphate [cytosol]. Manganese transport via ABC system (EC 3.6.3.35), encoded by k141_145_7 or k141_50_10 or (k141_105_50 and k141_50_10).
- 2 H+ [extracellular space] + Manganese [cytosol] → 2 H+ [cytosol] + Manganese [extracellular space]. Mn2t, encoded by k141_116_59.
- H+ [extracellular space] + Manganese [extracellular space] → H+ [cytosol] + Manganese [cytosol]. Manganese transport in via proton symport, encoded by k141_116_59.
- ATP [cytosol] + H2O [cytosol] + Molybdate [extracellular space] → ADP [cytosol] + H+ [cytosol] + Molybdate [cytosol] + Phosphate [cytosol]. Molybdate transport via ABC system (EC 3.6.3.29), encoded by k141_134_21 or k141_21_2.
- ATP [cytosol] + H2O [cytosol] + Molybdate [cytosol] → ADP [cytosol] + H+ [cytosol] + Molybdate [extracellular space] + Phosphate [cytosol]. T06232b (EC 3.6.3.29), encoded by k141_21_2.
- ATP [cytosol] + H2O [cytosol] + Nickel [extracellular space] → ADP [cytosol] + H+ [cytosol] + Nickel [cytosol] + Phosphate [cytosol]. Nickel transport via ABC system (EC 3.6.3.24), encoded by k141_56_127.
- Nickel [cytosol] ⇌ Nickel [extracellular space]. Nickel transport in/out via permease(noH+), encoded by k141_97_19.
- ATP [cytosol] + H2O [cytosol] + D-Ribose [extracellular space] → ADP [cytosol] + H+ [cytosol] + Phosphate [cytosol] + D-Ribose [cytosol]. D-ribose transport via ABC system (EC 3.6.3.17), encoded by k141_110_11 or k141_51_14.
- ATP [cytosol] + H2O [cytosol] + D-Ribose [cytosol] → ADP [cytosol] + H+ [cytosol] + Phosphate [cytosol] + D-Ribose [extracellular space]. D ribose transport out via ABC system, encoded by k141_110_11.

Genes: k141_91_24, k141_30_53, k141_9_1, k141_43_138, k141_73_6, k141_75_14, k141_94_137, k141_132_120, k141_67_7, k141_129_62, k141_73_8, k141_40_26, k141_16_50, k141_72_85, k141_55_5, k141_136_13, k141_73_7, k141_110_2, k141_97_19, k141_132_44, k141_56_100, k141_98_14, k141_95_83, k141_56_47, k141_121_29, k141_127_130, k141_21_2, k141_26_217, k141_26_218, k141_20_10, k141_20_11, k141_50_10, k141_9_16, k141_15_18, k141_82_80, k141_43_283, k141_101_15, k141_162_11, k141_162_14, k141_94_104, k141_94_115, k141_82_33, k141_43_157, k141_55_6, k141_55_7, k141_56_153, k141_82_20, k141_145_7, k141_51_38, k141_43_90, k141_8_31, k141_70_1, k141_70_2, k141_8_11, k141_70_3, k141_99_2, k141_82_47, k141_75_28, k141_101_64, k141_110_11, k141_9_39, k141_43_52, k141_121_38, k141_1_15, k141_105_50, k141_116_59, k141_134_21, k141_56_65, k141_56_66, k141_56_67, k141_56_69, k141_11_3, k141_149_7, k141_154_21, k141_162_59, k141_51_33, k141_56_127, k141_11_34, k141_62_17, k141_62_18, k141_62_19, k141_62_20, k141_40_13, k141_110_6, k141_9_17, k141_9_18, k141_9_19, k141_51_14, k141_150_15, k141_91_32, k141_121_26, k141_30_45, k141_94_126